Glycine, serine and threonine metabolism in Saccharomyces cerevisiae S288C
Subsystem of Model Exported from COBRA Toolbox (hongzhonglu/yeast_GEM_multi_omics_analysis), a genome-scale metabolic model of Saccharomyces cerevisiae S288C. It holds 24 reactions and 20 genes.

1. aspartate kinase
   ATP + L-aspartate → 4-phospho-L-aspartate + ADP  (cytoplasm)
   Genes: HOM3

2. aspartate-semialdehyde dehydrogenase
   4-phospho-L-aspartate + H+ + NADPH → L-aspartate 4-semialdehyde + NADP(+) + phosphate  (cytoplasm)
   Genes: HOM2

3. homoserine dehydrogenase (NADH)
   H+ + L-aspartate 4-semialdehyde + NADH → L-homoserine + NAD  (cytoplasm)
   Genes: HOM6

4. homoserine kinase
   ATP + L-homoserine → ADP + H+ + O-phospho-L-homoserine  (cytoplasm)
   Genes: THR1

5. threonine synthase
   H2O + O-phospho-L-homoserine → L-threonine + phosphate  (cytoplasm)
   Genes: THR4

6. L-threonine deaminase
   L-threonine → 2-oxobutanoate + ammonium  (cytoplasm)
   Genes: CHA1

7. homoserine dehydrogenase (NADP)
   H+ + L-aspartate 4-semialdehyde + NADPH → L-homoserine + NADP(+)  (cytoplasm)
   Genes: HOM6

8. L-allo-threonine dehydrogenase
   L-allothreonine + NADP(+) ⇌ H+ + L-2-amino-3-oxobutanoate + NADPH  (cytoplasm)
   Genes: ORA1

9. glycine C-acetyltransferase
   CoA + L-2-amino-3-oxobutanoate → acetyl-CoA + L-glycine  (cytoplasm)

10. glycine hydroxymethyltransferase
   L-serine + THF ⇌ 5,10-methylenetetrahydrofolate + H2O + L-glycine  (cytoplasm)
   Genes: SHM2
   Note: alternative MetaNetX ID MNXR124474 (PR #220)

11. L-2-amino-3-oxobutanoate decarboxylation (spontaneous)
   H+ + L-2-amino-3-oxobutanoate → aminoacetone + CO2  (cytoplasm)

12. Aminoacetone:oxygen oxidoreductase(deaminating)(flavin-containing)
   aminoacetone + H2O + oxygen → ammonium + hydrogen peroxide + methylglyoxal  (cytoplasm)

13. L-serine dehydrogenase
   L-serine + NADP(+) → H+ + L-alpha-formylglycine + NADPH  (cytoplasm)
   Genes: ORA1

14. glycine hydroxymethyltransferase
   L-serine + THF ⇌ 5,10-methylenetetrahydrofolate + H2O + L-glycine  (cytoplasm)
   Genes: SHM1
   Note: alternative MetaNetX ID MNXR124474 (PR #220)

15. glycine cleavage system
   L-glycine + NAD + THF → 5,10-methylenetetrahydrofolate + ammonium + CO2 + NADH  (cytoplasm)
   Genes: GCV3 and GCV1 and LPD1 and GCV2

16. glycine-cleavage complex (lipoamide)
   dihydrolipoamide + NAD → H+ + lipoamide + NADH  (cytoplasm)
   Genes: (GCV3 and GCV1 and LPD1 and GCV2) or (KGD2 and LPD1 and KGD1)

17. phosphoglycerate dehydrogenase
   3-phosphonato-D-glycerate(3-) + NAD → 3-phospho-hydroxypyruvate + H+ + NADH  (cytoplasm)
   Genes: SER3 or SER33

18. phosphoserine transaminase
   3-phospho-hydroxypyruvate + L-glutamate → 2-oxoglutarate + 3-phospho-serine  (cytoplasm)
   Genes: SER1

19. phosphoglycerate dehydrogenase
   NAD + 2-hydroxyglutarate ⇌ 2-oxoglutarate + H+ + NADH  (cytoplasm)
   Genes: SER33 or SER3
   Note: metabolites observed in metabolomics data (PR #156)

20. phosphoserine phosphatase (L-serine)
   3-phospho-serine + H2O → L-serine + phosphate  (cytoplasm)
   Genes: SER2

21. cystathionine beta-synthase
   L-homocysteine + L-serine → H2O + L-cystathionine  (cytoplasm)
   Genes: CYS4

22. L-serine deaminase
   L-serine → ammonium + pyruvate  (cytoplasm)
   Genes: CHA1

23. acid phosphatase / phosphotransferase
   H2O + O-phospho-L-threonine → L-threonine + phosphate  (cytoplasm)

24. D-O-Phosphoserine phosphohydrolase
   H2O + O-phosphonatooxy-D-serine(2-) ⇌ phosphate + D-Serine  (cytoplasm)